AGORA 1.03 Olsenella uli DSM 7084: Lipopolysaccharide biosynthesis
Organism: Olsenella uli DSM 7084
29 reactions and 2 genes.

- D-Arabinose + pyruvate => 3-Deoxy-D-manno-2-octulosonate in the cytosol. 3-Deoxy-D-manno-octulosonate synthase, encoded by unknown gene.
- CTP + 3-Deoxy-D-manno-2-octulosonate => CMP-3-deoxy-D-manno-octulosonate + Diphosphate in the cytosol. 3-deoxy-manno-octulosonate cytidylyltransferase (EC 2.7.7.38), encoded by g.2670.peg.1197.
- CMP-3-deoxy-D-manno-octulosonate + KDO-lipid IV(A) <=> CMP + proton + KDO(2)-lipid IV(A) in the cytosol. 3-deoxy-D-manno-octulosonic acid transferase, encoded by unknown gene.
- Dodecanoyl-ACP (n-C12:0ACP) + KDO(2)-lipid IV(A) => acyl carrier protein + KDO(2)-lipid IV(A) with laurate in the cytosol. Endotoxin Synthesis (lauroyl transferase) (EC 2.3.1.241), encoded by unknown gene.
- KDO(2)-lipid IV(A) with laurate + Myristoyl-ACP (n-C14:0ACP) => acyl carrier protein + KDO(2)-lipid (A) in the cytosol. Endotoxin Synthesis (myristoyl transferase) (EC 2.3.1.243), encoded by unknown gene.
- ADP-L-glycero-D-manno-heptose + KDO(2)-lipid (A) => ADP + proton + heptosyl-kdo2-lipidA in the cytosol. heptosyltransferase I (LPS core synthesis) (EC 2.4), encoded by unknown gene.
- ADP-L-glycero-D-manno-heptose + heptosyl-kdo2-lipidA => ADP + proton + heptosyl-heptosyl-kdo2-lipidA in the cytosol. heptosyltransferase II (LPS core synthesis) (EC 2), encoded by unknown gene.
- ATP + heptosyl-heptosyl-kdo2-lipidA => ADP + proton + phospho-heptosyl-heptosyl-kdo2-lipidA in the cytosol. LPS heptose kinase I (LPS core synthesis), encoded by unknown gene.
- ADP-L-glycero-D-manno-heptose + phospho-heptosyl-heptosyl-kdo2-lipidA => ADP + proton + heptosyl-phospho-heptosyl-heptosyl-kdo2-lipidA in the cytosol. heptosyltransferase III (LPS core synthesis), encoded by unknown gene.
- ATP + heptosyl-phospho-heptosyl-heptosyl-kdo2-lipidA => ADP + proton + phospho-heptosyl-phospho-heptosyl-heptosyl-kdo2-lipidA in the cytosol. LPS heptose kinase II (LPS core synthesis), encoded by unknown gene.
- CMP-3-deoxy-D-manno-octulosonate + phospho-heptosyl-phospho-heptosyl-heptosyl-kdo2-lipidA => CMP + proton + kdo-phospho-heptosyl-phospho-heptosyl-heptosyl-kdo2-lipidA in the cytosol. 3-deoxy-D-manno-octulosonic acid transferase III (LPS core biosynthesis), encoded by unknown gene.
- dTDP-L-rhamnose + kdo-phospho-heptosyl-phospho-heptosyl-heptosyl-kdo2-lipidA => dTDP + proton + inner core oligosaccharide lipid A (E coli) in the cytosol. rhamnosyltransferase I (LPS core biosynthesis), encoded by unknown gene.
- inner core oligosaccharide lipid A (E coli) + UDPglucose => glucosyl-inner core oligosaccharide lipid A + proton + UDP in the cytosol. glucosyltransferase I (LPS core synthesis), encoded by unknown gene.
- glucosyl-inner core oligosaccharide lipid A + UDPglucose => galactosyl-glucosyl-inner core oligosaccharide lipid A + proton + UDP in the cytosol. galactosyltransferase I (LPS core synthesis), encoded by unknown gene.
- galactosyl-glucosyl-inner core oligosaccharide lipid A + UDPglucose => glucosyl-galactosyl-glucosyl-inner core oligosaccharide lipid A + proton + UDP in the cytosol. glucosyltransferase II (LPS core synthesis), encoded by unknown gene.
- glucosyl-galactosyl-glucosyl-inner core oligosaccharide lipid A + UDPglucose => glucosyl-glucosyl-galactosyl-glucosyl-inner core oligosaccharide lipid A + proton + UDP in the cytosol. glucosyltransferase III (LPS core synthesis), encoded by unknown gene.
- ADP-L-glycero-D-manno-heptose + glucosyl-glucosyl-galactosyl-glucosyl-inner core oligosaccharide lipid A => ADP + core oligosaccharide lipid A + proton in the cytosol. heptosyltransferase IV (LPS core synthesis) (EC 2.4.1.56), encoded by unknown gene.
- CMP-3-deoxy-D-manno-octulosonate + 2,3,23-Tetrakis(beta-hydroxymyristoyl)-D-glucosaminyl-1,6-beta-D-glucosamine 1,4-bisphosphate => CMP + proton + KDO-lipid IV(A) in the cytosol. 3-deoxy-D-manno-octulosonic acid transferase (EC 2.4.99.12), encoded by unknown gene.
- Sedoheptulose 7-phosphate <=> D-Glycero-D-manno-heptose 7-phosphate in the cytosol. sedoheptulose 7-phosphate isomerase (reversible), encoded by unknown gene.
- ATP + D-Glycero-D-manno-heptose 7-phosphate => ADP + D-Glycero-D-manno-heptose 1,7-bisphosphate + proton in the cytosol. D-glycero-D-manno-heptose 7-phosphate kinase, encoded by unknown gene.
- D-Glycero-D-manno-heptose 1,7-bisphosphate + Water => D-Glycero-D-manno-heptose 1-phosphate + hydrogenphosphate in the cytosol. D-glycero-D-manno-heptose 1,7-bisphosphate phosphatase, encoded by unknown gene.
- ATP + D-Glycero-D-manno-heptose 1-phosphate + proton => ADP-D-glycero-D-manno-heptose + Diphosphate in the cytosol. D-glycero-D-manno-hepose 1-phosphate adenyltransferase (EC 2.7.7.70), encoded by unknown gene.
- ADP-D-glycero-D-manno-heptose => ADP-L-glycero-D-manno-heptose in the cytosol. ADP-D-glycero-D-manno-heptose epimerase (EC 5.1.3.20), encoded by unknown gene.
- dTDP-4-dehydro-6-deoxy-L-mannose(2-) + proton + Nicotinamide adenine dinucleotide phosphate - reduced <=> dTDP-L-rhamnose + Nicotinamide adenine dinucleotide phosphate in the cytosol. dTDP-4-dehydrorhamnose reductase, reversible, encoded by g.2670.peg.1702 or g.2670.peg.1702.
- Water + UDP-3-O-(3-hydroxytetradecanoyl)-N-acetylglucosamine => acetate + UDP-3-O-(3-hydroxytetradecanoyl)-D-glucosamine in the cytosol. UDP-3-O-acetylglucosamine deacetylase (EC 3.5.1.108), encoded by unknown gene.
- (R)-3-Hydroxytetradecanoyl-[acyl-carrier protein] + UDP-3-O-(3-hydroxytetradecanoyl)-D-glucosamine => acyl carrier protein + proton + UDP-2,3-bis(3-hydroxytetradecanoyl)glucosamine in the cytosol. UDP-3-O-(3-hydroxymyristoyl)glucosamine acyltransferase (EC 2.3.1.191), encoded by unknown gene.
- 2,3-Bis(3-hydroxytetradecanoyl)-beta-D-glucosaminyl 1-phosphate + UDP-2,3-bis(3-hydroxytetradecanoyl)glucosamine => proton + Lipid A Disaccharide + UDP in the cytosol. Lipid A disaccaride synthase (EC 2.4.1.182), encoded by unknown gene.
- ATP + Lipid A Disaccharide => ADP + proton + 2,3,23-Tetrakis(beta-hydroxymyristoyl)-D-glucosaminyl-1,6-beta-D-glucosamine 1,4-bisphosphate in the cytosol. Tetraacyldisaccharide 4kinase (EC 2.7.1.130), encoded by unknown gene.
- Water + UDP-2,3-bis(3-hydroxytetradecanoyl)glucosamine => 2 proton + 2,3-Bis(3-hydroxytetradecanoyl)-beta-D-glucosaminyl 1-phosphate + UMP in the cytosol. UDP-sugar hydrolase (EC 3.6.1.54), encoded by unknown gene.

Genes: g.2670.peg.1197, g.2670.peg.1702